Fatty Acid Metabolism (SMP0531673)

Organism: Escherichia coli O157:H7
Category: Metabolite Pathway / Metabolic
Propagated by homology from SMP0000817

Description:
Fatty acid metabolism is also known as beta-oxidation. During beta-oxidation, acetyl-CoA is produced which can be used in the citric acid cycle. When ATP is needed, ATP may be generated by increasing fatty acid metabolism. Therefore fatty acids constitute a large energy source for organisms since it can be a source of generated ATP when needed. Fatty acid metabolism is essentially the reverse reaction of fatty acid synthesis which is essential for cellular processes since the membrane is mostly made up of fatty acids.

References:
PMID 3277952, PMID 9278503, PMID 16738553, PMID 2832401, PMID 1505031, PMID 8905232, PMID 3076376, PMID 9205837, PMID 14996818, PMID 1556094, PMID 7592873, PMID 1364817, PMID 8075395